KBase model GCF_001182745.1: Citric Acid Cycle
Organism: Nocardia farcinica
3 reactions and 9 genes.
The model file names no subsystems; reactions are grouped by the subsystem or pathway that their identifiers have in BiGG, VMH, KEGG or MetaCyc, so a group may be only a fragment of its pathway.

- Fumarate + 2-Demethylmenaquinol 8 ⇌ Succinate + 2-Demethylmenaquinone 8 in the cytosol. fumarate reductase (EC 1.3.99.1), encoded by (AMO33_RS27065 and AMO33_RS20690 and AMO33_RS15525) or (AMO33_RS08965 and AMO33_RS15515 and AMO33_RS15520) or (AMO33_RS20690 and AMO33_RS27065 and AMO33_RS15525 and AMO33_RS20685 and AMO33_RS15530).
- Fumarate + Menaquinol 8 ⇌ Succinate + Menaquinone 8 in the cytosol. fumarate reductase (EC 1.3.99.1), encoded by (AMO33_RS27065 and AMO33_RS20690 and AMO33_RS15525) or (AMO33_RS08965 and AMO33_RS15515 and AMO33_RS15520) or (AMO33_RS20690 and AMO33_RS15525 and AMO33_RS27065 and AMO33_RS20685 and AMO33_RS15530).
- L-Malate + Menaquinone 8 → Oxaloacetate + Menaquinol 8 in the cytosol. Malate dehydrogenase (menaquinone 8 as acceptor) (EC 1.1.99.16), encoded by AMO33_RS28305.